AGORA2 Shigella flexneri SFJ17B: Pyrimidine catabolism
Organism: Shigella flexneri SFJ17B
10 reactions and 6 genes.

1. DUTP Diphosphatase (DUTPDP), EC 3.6.1.-, 3.6.1.23, 3.6.1.9
   dUTP + H2O => dUMP + H+ + Diphosphate  (cytosol)
   Genes: SFJ1713_RS21415

2. 5-Nucleotidase (dUMP) (NTD1), EC 3.1.3.5, 3.1.3.89
   dUMP + H2O => Deoxyuridine + phosphate  (cytosol)
   Genes: SFJ1713_RS02345 or SFJ1713_RS15385

3. 5-Nucleotidase (UMP) (NTD2), EC 3.1.3.5
   H2O + UMP => phosphate + Uridine  (cytosol)
   Genes: SFJ1713_RS02345

4. Pyrimidine-Nucleoside Phosphorylase (Uracil) (PYNP2r), EC 2.4.2.2, 2.4.2.3
   phosphate + Uridine <=> alpha-D-Ribose 1-phosphate + uracil  (cytosol)
   Genes: SFJ1713_RS20105

5. 5-Nucleotidase (dCMP) (NTD3), EC 3.1.3.5, 3.1.3.89
   dCMP + H2O => Deoxycytidine + phosphate  (cytosol)
   Genes: SFJ1713_RS02345

6. Deoxycytidine Deaminase (DCYTD), EC 3.5.4.5
   Deoxycytidine + H2O + H+ => Deoxyuridine + Ammonium  (cytosol)
   Genes: SFJ1713_RS12665

7. 5-Nucleotidase (CMP) (NTD4), EC 3.1.3.5, 3.1.3.91
   CMP + H2O => Cytidine + phosphate  (cytosol)
   Genes: SFJ1713_RS02345

8. Cytidine Deaminase (CYTD), EC 3.5.4.5
   Cytidine + H2O + H+ => Ammonium + Uridine  (cytosol)
   Genes: SFJ1713_RS12665

9. 5-Nucleotidase (dTMP) (NTD5), EC 3.1.3.35, 3.1.3.5, 3.1.3.89
   dTMP + H2O => phosphate + Thymidine  (cytosol)
   Genes: SFJ1713_RS02345

10. Thymidine Phosphorylase (TMDPP), EC 2.4.2.2, 2.4.2.4
   phosphate + Thymidine <=> 2-Deoxy-D-ribose 1-phosphate + Thymine  (cytosol)
   Genes: SFJ1713_RS25585

Genes: SFJ1713_RS12665, SFJ1713_RS21415, SFJ1713_RS02345, SFJ1713_RS15385, SFJ1713_RS20105, SFJ1713_RS25585